MEint3864 (joshamilton/Hamilton_acI_2017), a genome-scale metabolic model of an organism or community that the file does not name: subsystems with one or two reactions
The model file names no subsystems; reactions are grouped by the subsystem or pathway that their identifiers have in BiGG, VMH, KEGG or MetaCyc, so a group may be only a fragment of its pathway.

Streptomycin biosynthesis
1. 1D-myo-Inositol 3-phosphate phosphahydrolase (rxn00883_c), EC 3.1.3.25
   Inositol 3-phosphate → L-Inositol  (cytosol)
   Genes: MEint3864_CDS_860

Thiamine metabolism
1. 1-Deoxy-D-xylulose-5-phosphate pyruvate-lyase (carboxylating) (rxn03909_c), EC 2.2.1.7
   Pyruvate + Glyceraldehyde3-phosphate → 1-deoxy-D-xylulose5-phosphate  (cytosol)
   Genes: MEint3864_CDS_1309 or MEint3864_CDS_997
2. ATP:thiamin-phosphate phosphotransferase (rxn00438_c), EC 2.7.4.16
   Thiamine phosphate ⇌ TPP  (cytosol)
   Genes: MEint3864_CDS_970

Histidine metabolism
1. Imidazole acetaldehyde:NAD+ oxidoreductase (rxn02853_c), EC 1.2.1.3
   Imidazole acetaldehyde → 4-Imidazoleacetate  (cytosol)
   Genes: MEint3864_CDS_1145
2. N-(5'-Phospho-D-ribosylformimino)-5-amino-1- (rxn03175_c), EC 5.3.1.16
   phosphoribosylformiminoaicar-phosphate ⇌ phosphoribulosylformimino-AICAR-phosphate  (cytosol)
   Genes: MEint3864_CDS_1382

Pentose and glucuronate interconversions
1. D-Altronate hydro-lyase (rxn01122_c), EC 4.2.1.7
   D-Altronate → 2-keto-3-deoxygluconate  (cytosol)
   Genes: MEint3864_CDS_1584

Methane metabolism
1. ATP:D-fructose-6-phosphate 1-phosphotransferase (rxn00545_c), EC 2.7.1.11
   D-fructose-6-phosphate ⇌ D-fructose-1,6-bisphosphate  (cytosol)
   Genes: MEint3864_CDS_1120

D-Alanine metabolism
1. L-Alanine racemase (rxn00283_c), EC 5.1.1.1
   L-Alanine ⇌ D-Alanine  (cytosol)
   Genes: MEint3864_CDS_1571
2. D-AlanineD-Alanine ligase (ADP-forming) (rxn00851_c), EC 6.3.2.4
   2 D-Alanine → Ala-Ala  (cytosol)
   Genes: MEint3864_CDS_968

Inositol phosphate metabolism
1. myo-Inositol 4-phosphate phosphahydrolase (rxn00882_c), EC 3.1.3.25
   Inositol 4-phosphate → L-Inositol  (cytosol)
   Genes: MEint3864_CDS_860
2. myo-Inositol 1-phosphate phosphahydrolase (rxn00881_c), EC 3.1.3.25
   Inositol 1-phosphate → L-Inositol  (cytosol)
   Genes: MEint3864_CDS_860

Pyruvate metabolism
1. Orthophosphate:oxaloacetate carboxyl-lyase (phosphorylating) (rxn00251_c), EC 4.1.1.31
   Oxaloacetate ⇌ Phosphoenolpyruvate  (cytosol)
   Genes: MEint3864_CDS_1238

Butanoate metabolism
1. Acetoacetate:CoA ligase (AMP-forming) (rxn00988_c), EC 6.2.1.16
   Acetoacetate → Acetoacetyl-CoA  (cytosol)
   Genes: MEint3864_CDS_1020 and unknown gene

Glutathione metabolism
1. glutathione hydralase (periplasmic) (rxn00350_c), EC 2.3.2.2, 3.4.19.13
   GSH ⇌ L-Glutamate + Cys-Gly  (cytosol)
   Genes: MEint3864_CDS_1390
2. membrane alanyl aminopeptidase (rxn00650_c), EC 3.4.11.1, 3.4.11.2, 3.4.11.23
   Cys-Gly ⇌ Glycine + L-Cysteine  (cytosol)
   Genes: MEint3864_CDS_1078 or MEint3864_CDS_1358 or (MEint3864_CDS_1340 or MEint3864_CDS_1435)

Carbon fixation in photosynthetic organisms
1. D-Fructose 6-phosphate:D-glyceraldehyde-3-phosphate glycolaldehyde (rxn00785_c), EC 2.2.1.1
   D-fructose-6-phosphate + Glyceraldehyde3-phosphate ⇌ D-Xylulose5-phosphate + D-Erythrose4-phosphate  (cytosol)
   Genes: MEint3864_CDS_884

sedoheptulose bisphosphate bypass
1. ATP:Sedoheptulose 7-phosphate 1-phosphotransferase (rxn01343_c), EC 2.7.1.11
   Sedoheptulose7-phosphate ⇌ Sedoheptulose 1,7-bisphosphate  (cytosol)
   Genes: MEint3864_CDS_1120

long-chain fatty acid activation
1. fatty-acid--CoA ligase (octadecanoate) (rxn09449_c), EC 6.2.1.3
   ocdca → strcoa  (cytosol)
   Genes: MEint3864_CDS_1020
2. fatty-acid--CoA ligase (tetradecanoate) (rxn05736_c), EC 6.2.1.3
   Myristic acid → Myristoyl-CoA  (cytosol)
   Genes: MEint3864_CDS_1020

Fatty Acid Degradation
1. (S)-3-Hydroxybutanoyl-CoA hydro-lyase (rxn02167_c), EC 4.2.1.-, 4.2.1.17, 4.2.1.55
   (S)-3-Hydroxybutyryl-CoA ⇌ Crotonyl-CoA  (cytosol)
   Genes: MEint3864_CDS_1054

Cyanoamino acid metabolism
1. (5-Glutamyl)-peptide:amino-acid 5-glutamyltransferase (rxn02791_c), EC 2.3.2.2
   L-Glutamate + L-3-Cyanoalanine ⇌ gamma-Glutamyl-beta-cyanoalanine  (cytosol)
   Genes: MEint3864_CDS_1390

superpathway of histidine, purine, and pyrimidine biosynthesis
1. dihydoorotic acid dehydrogenase (quinone8) (rxn08335_c), EC 1.3.3.1, 1.3.5.2
   S-Dihydroorotate → Orotate  (cytosol)
   Genes: (MEint3864_CDS_1453 or MEint3864_CDS_1122) and MEint3864_CDS_1454

Starch and sucrose metabolism
1. ATP:alpha-D-glucose-1-phosphate adenyltransferase (rxn00695_c), EC 2.7.7.27
   ATP + Glucose-1-phosphate ⇌ ADPglucose  (cytosol)
   Genes: MEint3864_CDS_1121 and unknown gene
2. alpha-D-Glucoside glucohydrolase (rxn00022_c), EC 3.2.1.20
   Maltose → 2 D-Glucose  (cytosol)
   Genes: MEint3864_CDS_1072

Tryptophan metabolism
1. 3-Hydroxy-L-kynurenine hydrolase (rxn01930_c), EC 3.7.1.3
   3-Hydroxy-L-kynurenine → L-Alanine + 3-Hydroxyanthranilate  (cytosol)
   Genes: MEint3864_CDS_1186
2. L-tryptophan:oxygen 2,3-oxidoreductase (decyclizing) (rxn00478_c), EC 1.13.11.11, 1.13.11.52
   L-Tryptophan → N-Formylkynurenine  (cytosol)
   Genes: MEint3864_CDS_1408 or MEint3864_CDS_1187

aerobic respiration I (cytochrome c)
1. succinate dehydrogenase (irreversible) (rxn09272_c), EC 1.3.5.1, 1.3.99.1
   Succinate ⇌ Fumarate  (cytosol)
   Genes: (unknown gene and MEint3864_CDS_1423) or MEint3864_CDS_1423

enterobacterial common antigen biosynthesis
1. UDP-N-acetylglucosamine:undecaprenylphosphate N-acetylglucosamine -1-phosphate transferase (rxn08040_c), EC 2.7.8.33
   UDP-N-acetylglucosamine + Undecaprenylphosphate ⇌ UMP + Undecaprenyl diphospho N-acetyl-glucosamine  (cytosol)
   Genes: MEint3864_CDS_1270

Carbon fixation pathways in prokaryotes
1. Succinate:(acceptor) oxidoreductase (rxn00288_c), EC 1.3.99.1
   Fumarate → Succinate  (cytosol)
   Genes: unknown genes and MEint3864_CDS_1423